One subsystem of Lactobacillus senmaizukei DSM 21775 = NBRC 103853 (Tjmoutinho/Lactobacillus), a genome-scale metabolic model of Levilactobacillus senmaizukei DSM 21775 = NBRC 103853: 4 reactions and 4 genes.
The model file names no subsystems; reactions are grouped by the subsystem or pathway that their identifiers have in BiGG, VMH, KEGG or MetaCyc, so a group may be only a fragment of its pathway.

reaction | equation | compartment | EC | gene rule | PMID
beta-Alanyl-N(pai)-methyl-L-histidine hydrolase | H2O + Anserine <=> beta-Alanine + 1-Methylhistidine | cytosol | 3.4.13.20, 3.4.13.5 | 1423803_._3_._peg_._459 | -
N-Formyl-L-aspartate amidohydrolase | H2O + N-Formyl-L-aspartate <=> L-Aspartate + Formate | cytosol | 3.5.1.15, 3.5.1.8 | 1423803_._3_._peg_._2110 | -
N-Formimino-L-glutamate formiminohydrolase | L-Glutamate + Formamide => H2O + N-Formimino-L-glutamate | cytosol | 3.5.3.8 | 1423803_._3_._peg_._411 | -
5-Formiminotetrahydrofolate:L-glutamate N-formiminotransferase | L-Glutamate + 5-Formiminotetrahydrofolate <=> Tetrahydrofolate + N-Formimino-L-glutamate | cytosol | 2.1.2.5 | 1423803_._3_._peg_._633 | -

Subsystem: Histidine metabolism